Transport [ce, erm] in Saccharomyces cerevisiae S288C
Subsystem of The Consensus Genome-Scale Metabolic Model of Yeast (SandraCastilloPriego/CarveFungi), a genome-scale metabolic model of Saccharomyces cerevisiae S288C. It holds 60 reactions and 2 genes.

1. 1-phosphatidyl-1D-myo-inositol (1-16:0, 2-16:1) transport, ER membrane-cell envelope (r_3869)
   1-phosphatidyl-1D-myo-inositol (1-16:0, 2-16:1) [endoplasmic reticulum membrane] <-> 1-phosphatidyl-1D-myo-inositol (1-16:0, 2-16:1) [cell envelope]

2. 1-phosphatidyl-1D-myo-inositol (1-16:1, 2-16:1) transport, ER membrane-cell envelope (r_3870)
   1-phosphatidyl-1D-myo-inositol (1-16:1, 2-16:1) [endoplasmic reticulum membrane] <-> 1-phosphatidyl-1D-myo-inositol (1-16:1, 2-16:1) [cell envelope]

3. 1-phosphatidyl-1D-myo-inositol (1-18:0, 2-16:1) transport, ER membrane-cell envelope (r_3871)
   1-phosphatidyl-1D-myo-inositol (1-18:0, 2-16:1) [endoplasmic reticulum membrane] <-> 1-phosphatidyl-1D-myo-inositol (1-18:0, 2-16:1) [cell envelope]

4. 1-phosphatidyl-1D-myo-inositol (1-18:1, 2-16:1) transport, ER membrane-cell envelope (r_3872)
   1-phosphatidyl-1D-myo-inositol (1-18:1, 2-16:1) [endoplasmic reticulum membrane] <-> 1-phosphatidyl-1D-myo-inositol (1-18:1, 2-16:1) [cell envelope]

5. 1-phosphatidyl-1D-myo-inositol (1-16:0, 2-18:1) transport, ER membrane-cell envelope (r_3873)
   1-phosphatidyl-1D-myo-inositol (1-16:0, 2-18:1) [endoplasmic reticulum membrane] <-> 1-phosphatidyl-1D-myo-inositol (1-16:0, 2-18:1) [cell envelope]

6. 1-phosphatidyl-1D-myo-inositol (1-16:1, 2-18:1) transport, ER membrane-cell envelope (r_3874)
   1-phosphatidyl-1D-myo-inositol (1-16:1, 2-18:1) [endoplasmic reticulum membrane] <-> 1-phosphatidyl-1D-myo-inositol (1-16:1, 2-18:1) [cell envelope]

7. 1-phosphatidyl-1D-myo-inositol (1-18:0, 2-18:1) transport, ER membrane-cell envelope (r_3875)
   1-phosphatidyl-1D-myo-inositol (1-18:0, 2-18:1) [endoplasmic reticulum membrane] <-> 1-phosphatidyl-1D-myo-inositol (1-18:0, 2-18:1) [cell envelope]

8. 1-phosphatidyl-1D-myo-inositol (1-18:1, 2-18:1) transport, ER membrane-cell envelope (r_3876)
   1-phosphatidyl-1D-myo-inositol (1-18:1, 2-18:1) [endoplasmic reticulum membrane] <-> 1-phosphatidyl-1D-myo-inositol (1-18:1, 2-18:1) [cell envelope]

9. phosphatidylcholine (1-16:0, 2-16:1) transport, ER membrane-cell envelope (r_3877)
   phosphatidylcholine (1-16:0, 2-16:1) [endoplasmic reticulum membrane] <-> phosphatidylcholine (1-16:0, 2-16:1) [cell envelope]

10. phosphatidylcholine (1-16:1, 2-16:1) transport, ER membrane-cell envelope (r_3878)
   phosphatidylcholine (1-16:1, 2-16:1) [endoplasmic reticulum membrane] <-> phosphatidylcholine (1-16:1, 2-16:1) [cell envelope]

11. phosphatidylcholine (1-18:0, 2-16:1) transport, ER membrane-cell envelope (r_3879)
   phosphatidylcholine (1-18:0, 2-16:1) [endoplasmic reticulum membrane] <-> phosphatidylcholine (1-18:0, 2-16:1) [cell envelope]

12. phosphatidylcholine (1-18:1, 2-16:1) transport, ER membrane-cell envelope (r_3880)
   phosphatidylcholine (1-18:1, 2-16:1) [endoplasmic reticulum membrane] <-> phosphatidylcholine (1-18:1, 2-16:1) [cell envelope]

13. phosphatidylcholine (1-16:0, 2-18:1) transport, ER membrane-cell envelope (r_3881)
   phosphatidylcholine (1-16:0, 2-18:1) [endoplasmic reticulum membrane] <-> phosphatidylcholine (1-16:0, 2-18:1) [cell envelope]

14. phosphatidylcholine (1-16:1, 2-18:1) transport, ER membrane-cell envelope (r_3882)
   phosphatidylcholine (1-16:1, 2-18:1) [endoplasmic reticulum membrane] <-> phosphatidylcholine (1-16:1, 2-18:1) [cell envelope]

15. phosphatidylcholine (1-18:0, 2-18:1) transport, ER membrane-cell envelope (r_3883)
   phosphatidylcholine (1-18:0, 2-18:1) [endoplasmic reticulum membrane] <-> phosphatidylcholine (1-18:0, 2-18:1) [cell envelope]

16. phosphatidylcholine (1-18:1, 2-18:1) transport, ER membrane-cell envelope (r_3884)
   phosphatidylcholine (1-18:1, 2-18:1) [endoplasmic reticulum membrane] <-> phosphatidylcholine (1-18:1, 2-18:1) [cell envelope]

17. phosphatidylethanolamine (1-16:0, 2-16:1) transport, ER membrane-cell envelope (r_3885)
   phosphatidylethanolamine (1-16:0, 2-16:1) [endoplasmic reticulum membrane] <-> phosphatidylethanolamine (1-16:0, 2-16:1) [cell envelope]
   Genes: DRS2

18. phosphatidylethanolamine (1-16:1, 2-16:1) transport, ER membrane-cell envelope (r_3886)
   phosphatidylethanolamine (1-16:1, 2-16:1) [endoplasmic reticulum membrane] <-> phosphatidylethanolamine (1-16:1, 2-16:1) [cell envelope]
   Genes: DRS2

19. phosphatidylethanolamine (1-18:0, 2-16:1) transport, ER membrane-cell envelope (r_3887)
   phosphatidylethanolamine (1-18:0, 2-16:1) [endoplasmic reticulum membrane] <-> phosphatidylethanolamine (1-18:0, 2-16:1) [cell envelope]
   Genes: DRS2

20. phosphatidylethanolamine (1-18:1, 2-16:1) transport, ER membrane-cell envelope (r_3888)
   phosphatidylethanolamine (1-18:1, 2-16:1) [endoplasmic reticulum membrane] <-> phosphatidylethanolamine (1-18:1, 2-16:1) [cell envelope]
   Genes: DRS2

21. phosphatidylethanolamine (1-16:0, 2-18:1) transport, ER membrane-cell envelope (r_3889)
   phosphatidylethanolamine (1-16:0, 2-18:1) [endoplasmic reticulum membrane] <-> phosphatidylethanolamine (1-16:0, 2-18:1) [cell envelope]
   Genes: DRS2

22. phosphatidylethanolamine (1-16:1, 2-18:1) transport, ER membrane-cell envelope (r_3890)
   phosphatidylethanolamine (1-16:1, 2-18:1) [endoplasmic reticulum membrane] <-> phosphatidylethanolamine (1-16:1, 2-18:1) [cell envelope]
   Genes: DRS2

23. phosphatidylethanolamine (1-18:0, 2-18:1) transport, ER membrane-cell envelope (r_3891)
   phosphatidylethanolamine (1-18:0, 2-18:1) [endoplasmic reticulum membrane] <-> phosphatidylethanolamine (1-18:0, 2-18:1) [cell envelope]
   Genes: DRS2

24. phosphatidylethanolamine (1-18:1, 2-18:1) transport, ER membrane-cell envelope (r_3892)
   phosphatidylethanolamine (1-18:1, 2-18:1) [endoplasmic reticulum membrane] <-> phosphatidylethanolamine (1-18:1, 2-18:1) [cell envelope]
   Genes: DRS2

25. phosphatidyl-L-serine (1-16:0, 2-16:1) transport, ER membrane-cell envelope (r_3893)
   phosphatidyl-L-serine (1-16:0, 2-16:1) [endoplasmic reticulum membrane] <-> phosphatidyl-L-serine (1-16:0, 2-16:1) [cell envelope]
   Genes: NEO1

26. phosphatidyl-L-serine (1-16:1, 2-16:1) transport, ER membrane-cell envelope (r_3894)
   phosphatidyl-L-serine (1-16:1, 2-16:1) [endoplasmic reticulum membrane] <-> phosphatidyl-L-serine (1-16:1, 2-16:1) [cell envelope]
   Genes: NEO1

27. phosphatidyl-L-serine (1-18:0, 2-16:1) transport, ER membrane-cell envelope (r_3895)
   phosphatidyl-L-serine (1-18:0, 2-16:1) [endoplasmic reticulum membrane] <-> phosphatidyl-L-serine (1-18:0, 2-16:1) [cell envelope]
   Genes: NEO1

28. phosphatidyl-L-serine (1-18:1, 2-16:1) transport, ER membrane-cell envelope (r_3896)
   phosphatidyl-L-serine (1-18:1, 2-16:1) [endoplasmic reticulum membrane] <-> phosphatidyl-L-serine (1-18:1, 2-16:1) [cell envelope]
   Genes: NEO1

29. phosphatidyl-L-serine (1-16:0, 2-18:1) transport, ER membrane-cell envelope (r_3897)
   phosphatidyl-L-serine (1-16:0, 2-18:1) [endoplasmic reticulum membrane] <-> phosphatidyl-L-serine (1-16:0, 2-18:1) [cell envelope]
   Genes: NEO1

30. phosphatidyl-L-serine (1-16:1, 2-18:1) transport, ER membrane-cell envelope (r_3898)
   phosphatidyl-L-serine (1-16:1, 2-18:1) [endoplasmic reticulum membrane] <-> phosphatidyl-L-serine (1-16:1, 2-18:1) [cell envelope]
   Genes: NEO1

31. phosphatidyl-L-serine (1-18:0, 2-18:1) transport, ER membrane-cell envelope (r_3899)
   phosphatidyl-L-serine (1-18:0, 2-18:1) [endoplasmic reticulum membrane] <-> phosphatidyl-L-serine (1-18:0, 2-18:1) [cell envelope]
   Genes: NEO1

32. phosphatidyl-L-serine (1-18:1, 2-18:1) transport, ER membrane-cell envelope (r_3900)
   phosphatidyl-L-serine (1-18:1, 2-18:1) [endoplasmic reticulum membrane] <-> phosphatidyl-L-serine (1-18:1, 2-18:1) [cell envelope]
   Genes: NEO1

33. lignoceric acid transport, cell envelope-ER membrane (r_3901)
   lignoceric acid [cell envelope] <-> lignoceric acid [endoplasmic reticulum membrane]
   MetaNetX MNXR128298

34. cerotic acid transport, cell envelope-ER membrane (r_3902)
   cerotic acid [cell envelope] <-> cerotic acid [endoplasmic reticulum membrane]
   MetaNetX MNXR136128

35. phosphatidate (1-16:0, 2-16:1) transport, cell envelope-ER membrane (r_3903)
   phosphatidate (1-16:0, 2-16:1) [cell envelope] <-> phosphatidate (1-16:0, 2-16:1) [endoplasmic reticulum membrane]

36. phosphatidate (1-16:1, 2-16:1) transport, cell envelope-ER membrane (r_3904)
   phosphatidate (1-16:1, 2-16:1) [cell envelope] <-> phosphatidate (1-16:1, 2-16:1) [endoplasmic reticulum membrane]

37. phosphatidate (1-18:0, 2-16:1) transport, cell envelope-ER membrane (r_3905)
   phosphatidate (1-18:0, 2-16:1) [cell envelope] <-> phosphatidate (1-18:0, 2-16:1) [endoplasmic reticulum membrane]

38. phosphatidate (1-18:1, 2-16:1) transport, cell envelope-ER membrane (r_3906)
   phosphatidate (1-18:1, 2-16:1) [cell envelope] <-> phosphatidate (1-18:1, 2-16:1) [endoplasmic reticulum membrane]

39. phosphatidate (1-16:0, 2-18:1) transport, cell envelope-ER membrane (r_3907)
   phosphatidate (1-16:0, 2-18:1) [cell envelope] <-> phosphatidate (1-16:0, 2-18:1) [endoplasmic reticulum membrane]

40. phosphatidate (1-16:1, 2-18:1) transport, cell envelope-ER membrane (r_3908)
   phosphatidate (1-16:1, 2-18:1) [cell envelope] <-> phosphatidate (1-16:1, 2-18:1) [endoplasmic reticulum membrane]

41. phosphatidate (1-18:0, 2-18:1) transport, cell envelope-ER membrane (r_3909)
   phosphatidate (1-18:0, 2-18:1) [cell envelope] <-> phosphatidate (1-18:0, 2-18:1) [endoplasmic reticulum membrane]

42. phosphatidate (1-18:1, 2-18:1) transport, cell envelope-ER membrane (r_3910)
   phosphatidate (1-18:1, 2-18:1) [cell envelope] <-> phosphatidate (1-18:1, 2-18:1) [endoplasmic reticulum membrane]

43. 1-phosphatidyl-1D-myo-inositol 4-phosphate (1-16:0, 2-16:1) transport, cell envelope-ER membrane (r_3911)
   1-phosphatidyl-1D-myo-inositol 4-phosphate (1-16:0, 2-16:1) [cell envelope] <-> 1-phosphatidyl-1D-myo-inositol 4-phosphate (1-16:0, 2-16:1) [endoplasmic reticulum membrane]

44. 1-phosphatidyl-1D-myo-inositol 4-phosphate (1-16:1, 2-16:1) transport, cell envelope-ER membrane (r_3912)
   1-phosphatidyl-1D-myo-inositol 4-phosphate (1-16:1, 2-16:1) [cell envelope] <-> 1-phosphatidyl-1D-myo-inositol 4-phosphate (1-16:1, 2-16:1) [endoplasmic reticulum membrane]

45. 1-phosphatidyl-1D-myo-inositol 4-phosphate (1-18:0, 2-16:1) transport, cell envelope-ER membrane (r_3913)
   1-phosphatidyl-1D-myo-inositol 4-phosphate (1-18:0, 2-16:1) [cell envelope] <-> 1-phosphatidyl-1D-myo-inositol 4-phosphate (1-18:0, 2-16:1) [endoplasmic reticulum membrane]

46. 1-phosphatidyl-1D-myo-inositol 4-phosphate (1-18:1, 2-16:1) transport, cell envelope-ER membrane (r_3914)
   1-phosphatidyl-1D-myo-inositol 4-phosphate (1-18:1, 2-16:1) [cell envelope] <-> 1-phosphatidyl-1D-myo-inositol 4-phosphate (1-18:1, 2-16:1) [endoplasmic reticulum membrane]

47. 1-phosphatidyl-1D-myo-inositol 4-phosphate (1-16:0, 2-18:1) transport, cell envelope-ER membrane (r_3915)
   1-phosphatidyl-1D-myo-inositol 4-phosphate (1-16:0, 2-18:1) [cell envelope] <-> 1-phosphatidyl-1D-myo-inositol 4-phosphate (1-16:0, 2-18:1) [endoplasmic reticulum membrane]

48. 1-phosphatidyl-1D-myo-inositol 4-phosphate (1-16:1, 2-18:1) transport, cell envelope-ER membrane (r_3916)
   1-phosphatidyl-1D-myo-inositol 4-phosphate (1-16:1, 2-18:1) [cell envelope] <-> 1-phosphatidyl-1D-myo-inositol 4-phosphate (1-16:1, 2-18:1) [endoplasmic reticulum membrane]

49. 1-phosphatidyl-1D-myo-inositol 4-phosphate (1-18:0, 2-18:1) transport, cell envelope-ER membrane (r_3917)
   1-phosphatidyl-1D-myo-inositol 4-phosphate (1-18:0, 2-18:1) [cell envelope] <-> 1-phosphatidyl-1D-myo-inositol 4-phosphate (1-18:0, 2-18:1) [endoplasmic reticulum membrane]

50. 1-phosphatidyl-1D-myo-inositol 4-phosphate (1-18:1, 2-18:1) transport, cell envelope-ER membrane (r_3918)
   1-phosphatidyl-1D-myo-inositol 4-phosphate (1-18:1, 2-18:1) [cell envelope] <-> 1-phosphatidyl-1D-myo-inositol 4-phosphate (1-18:1, 2-18:1) [endoplasmic reticulum membrane]

51. 1-phosphatidyl-1D-myo-inositol 4,5-bisphosphate (1-16:0, 2-16:1) transport, cell envelope-ER membrane (r_3919)
   1-phosphatidyl-1D-myo-inositol 4,5-bisphosphate (1-16:0, 2-16:1) [cell envelope] <-> 1-phosphatidyl-1D-myo-inositol 4,5-bisphosphate (1-16:0, 2-16:1) [endoplasmic reticulum membrane]

52. 1-phosphatidyl-1D-myo-inositol 4,5-bisphosphate (1-16:1, 2-16:1) transport, cell envelope-ER membrane (r_3920)
   1-phosphatidyl-1D-myo-inositol 4,5-bisphosphate (1-16:1, 2-16:1) [cell envelope] <-> 1-phosphatidyl-1D-myo-inositol 4,5-bisphosphate (1-16:1, 2-16:1) [endoplasmic reticulum membrane]

53. 1-phosphatidyl-1D-myo-inositol 4,5-bisphosphate (1-18:0, 2-16:1) transport, cell envelope-ER membrane (r_3921)
   1-phosphatidyl-1D-myo-inositol 4,5-bisphosphate (1-18:0, 2-16:1) [cell envelope] <-> 1-phosphatidyl-1D-myo-inositol 4,5-bisphosphate (1-18:0, 2-16:1) [endoplasmic reticulum membrane]

54. 1-phosphatidyl-1D-myo-inositol 4,5-bisphosphate (1-18:1, 2-16:1) transport, cell envelope-ER membrane (r_3922)
   1-phosphatidyl-1D-myo-inositol 4,5-bisphosphate (1-18:1, 2-16:1) [cell envelope] <-> 1-phosphatidyl-1D-myo-inositol 4,5-bisphosphate (1-18:1, 2-16:1) [endoplasmic reticulum membrane]

55. 1-phosphatidyl-1D-myo-inositol 4,5-bisphosphate (1-16:0, 2-18:1) transport, cell envelope-ER membrane (r_3923)
   1-phosphatidyl-1D-myo-inositol 4,5-bisphosphate (1-16:0, 2-18:1) [cell envelope] <-> 1-phosphatidyl-1D-myo-inositol 4,5-bisphosphate (1-16:0, 2-18:1) [endoplasmic reticulum membrane]

56. 1-phosphatidyl-1D-myo-inositol 4,5-bisphosphate (1-16:1, 2-18:1) transport, cell envelope-ER membrane (r_3924)
   1-phosphatidyl-1D-myo-inositol 4,5-bisphosphate (1-16:1, 2-18:1) [cell envelope] <-> 1-phosphatidyl-1D-myo-inositol 4,5-bisphosphate (1-16:1, 2-18:1) [endoplasmic reticulum membrane]

57. 1-phosphatidyl-1D-myo-inositol 4,5-bisphosphate (1-18:0, 2-18:1) transport, cell envelope-ER membrane (r_3925)
   1-phosphatidyl-1D-myo-inositol 4,5-bisphosphate (1-18:0, 2-18:1) [cell envelope] <-> 1-phosphatidyl-1D-myo-inositol 4,5-bisphosphate (1-18:0, 2-18:1) [endoplasmic reticulum membrane]

58. 1-phosphatidyl-1D-myo-inositol 4,5-bisphosphate (1-18:1, 2-18:1) transport, cell envelope-ER membrane (r_3926)
   1-phosphatidyl-1D-myo-inositol 4,5-bisphosphate (1-18:1, 2-18:1) [cell envelope] <-> 1-phosphatidyl-1D-myo-inositol 4,5-bisphosphate (1-18:1, 2-18:1) [endoplasmic reticulum membrane]

59. zymosteryl palmitoleate transport, ER membrane-cell envelope (r_3927)
   zymosteryl palmitoleate [endoplasmic reticulum membrane] <-> zymosteryl palmitoleate [cell envelope]

60. zymosteryl oleate transport, ER membrane-cell envelope (r_3928)
   zymosteryl oleate [endoplasmic reticulum membrane] <-> zymosteryl oleate [cell envelope]